Inositol phosphate metabolism in Acinetobacter baumannii NIPH 410
Subsystem of AGORA2 Acinetobacter baumannii NIPH 410, a genome-scale metabolic model of Acinetobacter baumannii NIPH 410, version 2.01. It holds 3 reactions and 1 gene.

reaction | equation | compartment | EC | gene rule | PMID
Myo-Inositol 1-Phosphatase | H2O + 1D-myo-inositol 1-phosphate(2-) -> myo-inositol + phosphate | cytosol | 3.1.3.25 | F910_RS07520 | -
Myo-Inositol 3-Phosphatase | H2O + 1D-myo-inositol 3-phosphate(2-) -> myo-inositol + phosphate | cytosol | 3.1.3.25 | F910_RS07520 | -
Myo-Inositol 4-Phosphatase | H2O + 1D-myo-inositol 4-phosphate(2-) -> myo-inositol + phosphate | cytosol | 3.1.3.25 | F910_RS07520 | -